Path2Models BMID000000142513: Penicillin and cephalosporin biosynthesis
Organism: Acinetobacter baumannii MDR-TJ
2 reactions and 2 genes.
The model assigns no subsystems; reactions are grouped by the KEGG pathway of their KEGG reaction, so a group may be only a fragment of its pathway. Arrows are two-way because the pipeline did not curate directions.

1. Penicillin amidohydrolase, EC 3.5.1.11
   H2O + penicillin <-> 6-aminopenicillanic acid zwitterion + fatty acid anion  (intracellular)
   Genes: ABTJ_01745
   KEGG R02170

2. Penicillin hydrolase, EC 3.5.2.6
   H2O + penicillin <-> penicilloic acid  (intracellular)
   Genes: ABTJ_01149
   KEGG R06363

Genes: ABTJ_01745, ABTJ_01149